Gut microbiome atlas model msp_0964: Tyrosine metabolism
Organism: [Clostridium] sp. CAG:571 (metagenomic species pangenome msp_0964)
7 reactions.
The model file names no subsystems; reactions are grouped by the subsystem or pathway that their identifiers have in BiGG, VMH, KEGG or MetaCyc, so a group may be only a fragment of its pathway.

1. S-Adenosyl-L-methionine:catechol O-methyltransferase (rxn01838), EC 2.1.1.6
   S-Adenosyl-L-methionine + Arterenol → S-Adenosyl-homocysteine + H+ + L-Normetanephrine  (cytosol)

2. S-Adenosyl-L-methionine:catechol O-methyltransferase (rxn02367), EC 2.1.1.6
   S-Adenosyl-L-methionine + Homoprotocatechuate ⇌ S-Adenosyl-homocysteine + H+ + Homovanillate  (cytosol)

3. S-Adenosyl-L-methionine:catechol O-methyltransferase (rxn03339), EC 2.1.1.6
   S-Adenosyl-L-methionine + Dihydroxymandelic acid ⇌ S-Adenosyl-homocysteine + H+ + Vanillylmandelic acid  (cytosol)

4. S-Adenosyl-L-methionine:catechol O-methyltransferase (rxn02088), EC 2.1.1.6
   S-Adenosyl-L-methionine + L-Adrenaline → S-Adenosyl-homocysteine + H+ + L-Metanephrine  (cytosol)

5. S-Adenosyl-L-methionine:catechol O-methyltransferase (rxn02994), EC 2.1.1.6
   S-Adenosyl-L-methionine + Dopamine → S-Adenosyl-homocysteine + H+ + 3-Methoxytyramine  (cytosol)

6. 3,4-Dihydroxyphenylethyleneglycol:NAD+ oxidoreductase (rxn03333), EC 1.1.1.1
   NADH + H+ + 3,4-Dihydroxymandelaldehyde → NAD + 3,4-Dihydroxyphenylethyleneglycol  (cytosol)

7. S-Adenosyl-L-methionine:catechol O-methyltransferase (rxn03334), EC 2.1.1.6
   S-Adenosyl-L-methionine + 3,4-Dihydroxyphenylethyleneglycol → S-Adenosyl-homocysteine + H+ + 3-Methoxy-4-hydroxyphenylethyleneglycol  (cytosol)